reductive TCA cycle I in an organism or community that the file does not name
Subsystem of L_lactis_3A (DriesClose/Validation-PaRMMoSaHN), a genome-scale metabolic model of an organism or community that the file does not name. It holds 25 reactions and 7 genes.

reaction | equation | compartment | EC | gene rule | PMID
(S)-malate hydro-lyase (fumarate-forming) | L-Malate ⇌ H2O + Fumarate | cytosol | 4.2.1.2 | - | -
fumarate reductase | Fumarate + Menaquinol 8 → Succinate + Menaquinone 8 | cytosol | 1.3.5.1 | (EABAIN_02060 or EABAIN_06650 or EABAIN_06655) and EABAIN_06000 | -
Succinate:CoA ligase (ADP-forming) | ATP + CoA + Succinate ⇌ Phosphate + ADP + Succinyl-CoA | cytosol | 6.2.1.5 | - | -
fumarate reductase complex (i.e. FRD, involved in anaerobic respiration, repressed in aerobic respiration) | Succinate + Ubiquinone-8 → Fumarate + Ubiquinol-8 | cytosol | 1.3.5.1 | - | -
fumarate reductase | Fumarate + 2-Demethylmenaquinol 8 → Succinate + 2-Demethylmenaquinone 8 | cytosol | 1.3.5.1 | (EABAIN_02060 or EABAIN_06650 or EABAIN_06655) and EABAIN_06000 | -
Succinic dehydrogenase | Succinate + Ubiquinone-6 → Fumarate + Ubiquinol-6 | cytosol | 1.3.5.1 | - | -
succinate dehydrogenase (menaquinol 7:0 proton) | Fumarate [cytosol] + mql7 [extracellular space] ⇌ Succinate [cytosol] + Menaquinone 7 [extracellular space] | several | 1.3.5.1 | (EABAIN_02060 or EABAIN_06650 or EABAIN_06655) and EABAIN_06000 | -
succinate dehydrogenase (methylmenaquinol 7: 0proton) | Fumarate [cytosol] + methymenaquinol 7 [extracellular space] → Succinate [cytosol] + methylmenaquinone 7 [extracellular space] | several | 1.3.5.1 | (EABAIN_02060 or EABAIN_06650 or EABAIN_06655) and EABAIN_06000 | -
citrate hydroxymutase | Citrate ⇌ Isocitrate | cytosol | 4.2.1.3, 4.2.1.4 | EABAIN_03350 | -
Isocitrate:NADP+ oxidoreductase (decarboxylating) | NADP + Isocitrate → CO2 + 2-Oxoglutarate + NADPH | cytosol | 1.1.1.42 | EABAIN_03355 | -
Isocitrate:NADP+ oxidoreductase (decarboxylating) | NADP + Isocitrate ⇌ H+ + NADPH + Oxalosuccinate | cytosol | 1.1.1.42 | EABAIN_03355 | -
oxalosuccinate carboxy-lyase (2-oxoglutarate-forming) | H+ + Oxalosuccinate → CO2 + 2-Oxoglutarate | cytosol | 1.1.1.42 | EABAIN_03355 | -
Isocitrate:NADP+ oxidoreductase | NADP + D-threo-Isocitric acid ⇌ H+ + NADPH + Oxalosuccinate | cytosol | 1.1.1.42 | EABAIN_03355 | -
Isocitrate:NADP+ oxidoreductase | NADP + D-erythro-Isocitric acid ⇌ H+ + NADPH + Oxalosuccinate | cytosol | 1.1.1.42 | EABAIN_03355 | -
isocitrate hydro-lyase (cis-aconitate-forming) | Isocitrate ⇌ H2O + cis-Aconitate | cytosol | 4.2.1.3, 4.2.1.4 | EABAIN_03350 | -
citrate hydro-lyase (cis-aconitate-forming) | Citrate ⇌ H2O + cis-Aconitate | cytosol | 4.2.1.3, 4.2.1.4 | EABAIN_03350 | -
isocitrate hydro-lyase (cis-aconitate-forming) | D-threo-Isocitric acid ⇌ H2O + cis-Aconitate | cytosol | 4.2.1.3, 4.2.1.4 | EABAIN_03350 | -
isocitrate hydro-lyase (cis-aconitate-forming) | D-erythro-Isocitric acid ⇌ H2O + cis-Aconitate | cytosol | 4.2.1.3, 4.2.1.4 | EABAIN_03350 | -
Itaconate:CoA ligase (ADP-forming) | H+ + ATP + CoA + Itaconate ⇌ Phosphate + ADP + Itaconyl-CoA | cytosol | 6.2.1.5 | - | -
pyruvate ferredoxin oxidoreductase | H+ + CO2 + Acetyl-CoA + 2 Reducedferredoxin ⇌ Pyruvate + CoA + 2 Oxidizedferredoxin | cytosol | 1.2.7.1 | - | -
Pyruvate:carbon-dioxide ligase (ADP-forming) | Pyruvate + ATP + H2CO3 → Phosphate + H+ + ADP + Oxaloacetate | cytosol | 6.4.1.1 | EABAIN_03340 | -
citrate hydroxymutase | Citrate ⇌ D-threo-Isocitric acid | cytosol | 4.2.1.3, 4.2.1.4 | EABAIN_03350 | -
Isocitrate:NADP+ oxidoreductase (decarboxylating) | NADP + D-threo-Isocitric acid → CO2 + 2-Oxoglutarate + NADPH | cytosol | 1.1.1.42 | EABAIN_03355 | -
citrate hydroxymutase | Citrate ⇌ D-erythro-Isocitric acid | cytosol | 4.2.1.3, 4.2.1.4 | EABAIN_03350 | -
Isocitrate:NADP+ oxidoreductase (decarboxylating) | NADP + D-erythro-Isocitric acid → CO2 + 2-Oxoglutarate + NADPH | cytosol | 1.1.1.42 | EABAIN_03355 | -

Genes: EABAIN_03355, EABAIN_03340, EABAIN_03350, EABAIN_02060, EABAIN_06650, EABAIN_06655, EABAIN_06000